Phosphotransferase system (PTS) - Bradyrhizobium brasilense 5G1B
KEGG pathway baut02060
Organism: Bradyrhizobium brasilense 5G1B (Prokaryotes > Bacteria > Alphaproteobacteria > Bradyrhizobium)
The steps and any description are KEGG's general ones. This genome's genes are matched to them by orthology.
Class: Environmental Information Processing > Membrane transport

[Interactions and regulation (reference wiring, genes placed by orthology)]
* ptsP activates QA635_04560 [ptsH]/QA635_12415 [ptsH] by phosphorylation.
* QA635_04560 [ptsH]/QA635_12415 [ptsH] activates QA635_04565 [manXa] by phosphorylation.
* QA635_04565 [manXa] is linked to D-Mannose 6-phosphate (relation type not given).
* D-Mannose is linked to QA635_04565 [manXa] (relation type not given).
* Nitrogen is linked to ptsN (relation type not given).

[Genes]
* ptsP (QA635_12420): phosphoenolpyruvate--protein phosphotransferase [K08483; EC 2.7.3.9]
* QA635_04560: HPr family phosphocarrier protein [K02784]
* QA635_12415: HPr family phosphocarrier protein [K02784]
* QA635_04565: PTS sugar transporter subunit IIA [K02793; EC 2.7.1.191]
* ptsP (QA635_40780): phosphoenolpyruvate--protein phosphotransferase [K08484; EC 2.7.3.9]
* ptsN (QA635_00580): PTS IIA-like nitrogen regulatory protein PtsN [K02806; EC 2.7.1.-]
